Tropane, piperidine and pyridine alkaloid biosynthesis in Frankia sp. (strain CcI3)
Subsystem of Path2Models BMID000000141196, a genome-scale metabolic model of Frankia sp. (strain CcI3). It holds 4 reactions and 4 genes.
The model assigns no subsystems; reactions are grouped by the KEGG pathway of their KEGG reaction, so a group may be only a fragment of its pathway. Arrows are two-way because the pipeline did not curate directions.

1. L-Phenylalanine:2-oxoglutarate aminotransferase (MNXR32168_i), EC 2.6.1.1, 2.6.1.24, 2.6.1.42, 2.6.1.5, 2.6.1.57, 2.6.1.58, 2.6.1.60, 2.6.1.7, 2.6.1.9
   2-oxoglutarate + L-phenylalanine ⇌ keto-phenylpyruvate + L-glutamate  (intracellular)
   Genes: Francci3_1862 or Francci3_3026 or MetaCyc_GI1F_582_MONOMER

2. L-phenylalanine:pyruvate aminotransferase (MNXR8072_i), EC 2.6.1.58
   pyruvate + L-phenylalanine ⇌ keto-phenylpyruvate + L-alanine zwitterion  (intracellular)
   Genes: Francci3_1862 or Francci3_3026

3. L-Lysine:NAD+ 6-oxidoreductase (deaminating) (MNXR7284_i), EC 1.4.1.18
   H2O + L-lysinium(1+) + NAD(+) ⇌ H(+) + NADH(2-) + NH4(+) + allysine zwitterion  (intracellular)
   Genes: Francci3_2873

4. (S)-2-Amino-6-oxohexanoate hydro-lyase (spontaneous) (MNXR317_i), EC 1.4.1.18
   H(+) + H2O + L-1-piperideine-6-carboxylate ⇌ allysine zwitterion  (intracellular)

Genes: Francci3_1862, Francci3_3026, MetaCyc_GI1F_582_MONOMER, Francci3_2873